Lactobacillus delbrueckii subsp. lactis strain KCTC 3035 (Tjmoutinho/Lactobacillus): Galactose metabolism
Organism: Lactobacillus delbrueckii subsp. lactis
7 reactions and 8 genes.
The model file names no subsystems; reactions are grouped by the subsystem or pathway that their identifiers have in BiGG, VMH, KEGG or MetaCyc, so a group may be only a fragment of its pathway.

1. UTP:D-Tagatose 6-phosphate 1-phosphotransferase, EC 2.7.1.11
   UTP + D-Tagatose 6-phosphate ⇌ UDP + H+ + D-Tagatose 1,6-biphosphate  (cytosol)
   Genes: 29397_._16_._peg_._1615 or 29397_._16_._peg_._1616

2. CTP:D-Tagatose 6-phosphate 1-phosphotransferase, EC 2.7.1.11
   CTP + D-Tagatose 6-phosphate ⇌ H+ + CDP + D-Tagatose 1,6-biphosphate  (cytosol)
   Genes: 29397_._16_._peg_._1615 or 29397_._16_._peg_._1616

3. ATP:D-tagatose-6-phosphate 1-phosphotransferase, EC 2.7.1.11, 2.7.1.144, 2.7.1.56
   ATP + D-Tagatose 6-phosphate ⇌ ADP + H+ + D-Tagatose 1,6-biphosphate  (cytosol)
   Genes: 29397_._16_._peg_._1745 or (29397_._16_._peg_._1970 or 29397_._16_._peg_._824) or (29397_._16_._peg_._1615 or 29397_._16_._peg_._1616)

4. ITP:D-Tagatose 6-phosphate 1-phosphotransferase, EC 2.7.1.11
   ITP + D-Tagatose 6-phosphate ⇌ H+ + IDP + D-Tagatose 1,6-biphosphate  (cytosol)
   Genes: 29397_._16_._peg_._1615 or 29397_._16_._peg_._1616

5. UDPglucose 4-epimerase, EC 5.1.3.2
   UDP-glucose ⇌ UDP-galactose  (cytosol)
   Genes: 29397_._16_._peg_._1956

6. UDP-D-galactopyranose furanomutase, EC 5.4.99.9
   UDP-galactose ⇌ UDP-D-galacto-1,4-furanose  (cytosol)
   Genes: 29397_._16_._peg_._1846

7. sucrose glucohydrolase, EC 3.2.1.10, 3.2.1.20, 3.2.1.48
   H2O + Sucrose → D-Glucose + D-Fructose  (cytosol)
   Genes: 29397_._16_._peg_._1411

Genes: 29397_._16_._peg_._1615, 29397_._16_._peg_._1616, 29397_._16_._peg_._1745, 29397_._16_._peg_._1970, 29397_._16_._peg_._824, 29397_._16_._peg_._1956, 29397_._16_._peg_._1411, 29397_._16_._peg_._1846